Eubacterium_rectale_M104_1_fna_assembly_RAST_fbamodel_SEED_model (hzauzqy/Exogenous-Nutrients): Lysine biosynthesis
Organism: an organism or community that the file does not name
11 reactions and 11 genes.
The model file names no subsystems; reactions are grouped by the subsystem or pathway that their identifiers have in BiGG, VMH, KEGG or MetaCyc, so a group may be only a fragment of its pathway.

reaction | equation | compartment | EC | gene rule | PMID
LL-2,6-Diaminoheptanedioate 2-epimerase | LL-2,6-Diaminopimelate ⇌ meso-2,6-Diaminopimelate | cytosol_0 | 5.1.1.7 | COBRAProtein247 | -
UDP N acetylmuramoyl L alanyl D glutamate L meso 2 6 diaminoheptanedioate gamma ligase ADP forming | ATP + meso-2,6-Diaminopimelate + UDP-N-acetylmuramoyl-L-alanyl-D-glutamate → H+ + ADP + Phosphate + UDP-N-acetylmuramoyl-L-alanyl-D-gamma-glutamyl-meso-2-6-diaminopimelate | cytosol_0 | 6.3.2.13 | COBRAProtein452 | -
UDP N acetylmuramoyl L alanyl D glutamyl meso 2 6 diaminoheptanedioate D alanyl D alanine ligaseADP forming | ATP + UDP-N-acetylmuramoyl-L-alanyl-D-gamma-glutamyl-meso-2-6-diaminopimelate + Ala-Ala → H+ + ADP + Phosphate + UDP-N-acetylmuramoyl-L-alanyl-D-glutamyl-6-carboxy-L-lysyl-D-alanyl- D-alanine | cytosol_0 | 6.3.2.10, 6.3.2.15 | COBRAProtein568 | -
meso 2 6 diaminoheptanedioate carboxy lyase L lysine forming | H+ + meso-2,6-Diaminopimelate → CO2 + L-Lysine | cytosol_0 | 4.1.1.20 | COBRAProtein486 or COBRAProtein485 | -
rxn03012 | L-2-Amino-6-oxopimelate → H+ + H2O + tetrahydrodipicolinate | cytosol_0 | 3.5.99.- | unknown gene | -
2,3,4,5-Tetrahydrodipicolinate:NADP+ oxidoreductase | NADP + tetrahydrodipicolinate ⇌ H+ + NADPH + Dihydrodipicolinate | cytosol_0 | 1.3.1.26 | COBRAProtein638 | -
2,3,4,5-tetrahydrodipicolinate:NADP+ 4-oxidoreductase | H2O + NADP + tetrahydrodipicolinate ⇌ H+ + NADPH + (2S,4S)-4-Hydroxy-2,3,4,5-tetrahydrodipicolinate | cytosol_0 | - | COBRAProtein638 | -
L-aspartate-4-semialdehyde hydro-lyase [adding pyruvate and cyclizing; (2S,4S)-4-hydroxy-2,3,4,5-tetrahydrodipicolinate-forming] | Pyruvate + L-Aspartate4-semialdehyde ⇌ H+ + H2O + (2S,4S)-4-Hydroxy-2,3,4,5-tetrahydrodipicolinate | cytosol_0 | 4.3.3.7 | COBRAProtein306 or COBRAProtein307 or COBRAProtein652 | -
2,3,4,5-tetrahydrodipicolinate:NAD+ 4-oxidoreductase | H2O + NAD + tetrahydrodipicolinate ⇌ H+ + NADH + (2S,4S)-4-Hydroxy-2,3,4,5-tetrahydrodipicolinate | cytosol_0 | 1.17.1.8 | COBRAProtein638 | -
N Succinyl L 2 6 diaminoheptanedioate 2 oxoglutarate amino transferase | 2-Oxoglutarate + N-Succinyl-L-2,6-diaminopimelate ⇌ L-Glutamate + N-Succinyl-L-2-amino-6-oxopimelate | cytosol_0 | 2.6.1.17 | COBRAProtein312 | -
LL-2,6-diaminoheptanedioate:2-oxoglutarate aminotransferase | 2-Oxoglutarate + LL-2,6-Diaminopimelate → H+ + H2O + L-Glutamate + tetrahydrodipicolinate | cytosol_0 | 2.6.1.83 | COBRAProtein598 | -